AGORA2 Staphylococcus aureus M1216: Transport, extracellular (part 2 of 2)
Organism: Staphylococcus aureus M1216
190 reactions and 155 genes.

90. Glycyl-L-tyrosine transport via ABC system
   ATP [cytosol] + Glycyl-L-tyrosine [extracellular space] + H2O [cytosol] -> ADP [cytosol] + Glycyl-L-tyrosine [cytosol] + H+ [cytosol] + phosphate [cytosol]
   Genes: (U79_RS05920 or U79_RS05940) or (U79_RS05950 or U79_RS05910) or (U79_RS05935 or U79_RS05915) or (U79_RS15510 or U79_RS05925 or U79_RS05930)

91. Glycine Reversible Transport via Proton Symport
   Glycine [extracellular space] + H+ [extracellular space] <-> Glycine [cytosol] + H+ [cytosol]
   Genes: 1158477.3.1134_7.peg or 1158477.3.1794_7.peg

92. H2O Transport via Diffusion
   H2O [extracellular space] <-> H2O [cytosol]

93. h2s transport (diffusion)
   Hydrogen sulfide [extracellular space] <-> Hydrogen sulfide [cytosol]

94. Heme transport via ABC system, EC 3.6.3.41
   ATP [cytosol] + H2O [cytosol] + Protoheme [extracellular space] -> ADP [cytosol] + H+ [cytosol] + Protoheme [cytosol] + phosphate [cytosol]
   Genes: (U79_RS14945 or U79_RS11775 or U79_RS06155) and U79_RS11770 and U79_RS11765

95. Mercury (Hg+2) ABC transporter
   ATP [cytosol] + H2O [cytosol] + Hg2+ [cytosol] -> ADP [cytosol] + H+ [cytosol] + Hg2+ [extracellular space] + phosphate [cytosol]
   Genes: U79_RS13575 or U79_RS14705

96. Transport of L-Histidine by Y+ Transporter
   L-histidine [cytosol] <-> L-histidine [extracellular space]
   Genes: 1158477.3.1672_16.peg

97. Hydroxymethylpyrimidine transport via ABC
   4-Amino-5-hydroxymethyl-2-methylpyrimidine [extracellular space] + ATP [cytosol] + H2O [cytosol] -> 4-Amino-5-hydroxymethyl-2-methylpyrimidine [cytosol] + ADP [cytosol] + H+ [cytosol] + phosphate [cytosol]
   Genes: 1158477.3.459_28.peg or 1158477.3.460_29.peg

98. L-isoleucine reversible transport via proton symport
   H+ [extracellular space] + L-isoleucine [extracellular space] <-> H+ [cytosol] + L-isoleucine [cytosol]
   Genes: U79_RS15295 or U79_RS15935 or U79_RS08210

99. Transport of L-Isoleucine  via Sodium Symport
   L-isoleucine [extracellular space] + Sodium [extracellular space] -> L-isoleucine [cytosol] + Sodium [cytosol]
   Genes: 1158477.3.2271_27.peg or 1158477.3.2401_27.peg or 1158477.3.851_27.peg

100. Inosine Transport in via Proton Symport, Reversible
   H+ [extracellular space] + Inosine [extracellular space] <-> H+ [cytosol] + Inosine [cytosol]
   Genes: U79_RS04085

101. Lactose transport via PEP:Pyr PTS, EC 2.8.3.1
   Lactose [extracellular space] + Phosphoenolpyruvate [cytosol] -> Lactose 6-phosphate [cytosol] + Pyruvate [cytosol]
   Genes: U79_RS11840 or U79_RS11845 or U79_RS11840

102. L-leucine reversible transport via proton symport
   H+ [extracellular space] + L-leucine [extracellular space] <-> H+ [cytosol] + L-leucine [cytosol]
   Genes: U79_RS15295 or U79_RS15935 or U79_RS08210

103. Transport of L-Leucine via Sodium Symport
   L-leucine [extracellular space] + Sodium [extracellular space] -> L-leucine [cytosol] + Sodium [cytosol]
   Genes: 1158477.3.2271_27.peg or 1158477.3.2401_27.peg or 1158477.3.851_27.peg

104. L-lysine transport out via proton antiport (cytoplasm to extracellular)
   H+ [extracellular space] + L-lysine [cytosol] -> H+ [cytosol] + L-lysine [extracellular space]
   Genes: U79_RS05475

105. L-Lactate Reversible Transport via Proton Symport
   H+ [extracellular space] + L-lactate [extracellular space] <-> H+ [cytosol] + L-lactate [cytosol]
   Genes: U79_RS12680 or U79_RS14925

106. na1[c]/malate symporter
   L-malate [extracellular space] + Sodium [extracellular space] <-> L-malate [cytosol] + Sodium [cytosol]
   Genes: U79_RS14240

107. L-malate reversible transport via proton symport
   H+ [extracellular space] + L-malate [extracellular space] <-> H+ [cytosol] + L-malate [cytosol]
   Genes: U79_RS14240

108. maltohexaose transport via ABC system
   ATP [cytosol] + H2O [cytosol] + Maltohexaose [extracellular space] -> ADP [cytosol] + H+ [cytosol] + Maltohexaose [cytosol] + phosphate [cytosol]
   Genes: U79_RS15410 or U79_RS15415 or U79_RS15400 or U79_RS15405

109. Maltotriose transport via ABC system, EC 3.6.3
   ATP [cytosol] + H2O [cytosol] + maltotriose [extracellular space] -> ADP [cytosol] + H+ [cytosol] + maltotriose [cytosol] + phosphate [cytosol]
   Genes: U79_RS15415 and U79_RS15405 and U79_RS15410 and U79_RS15400

110. maltose transport via ABC system, EC 3.6.3.19
   ATP [cytosol] + H2O [cytosol] + Maltose [extracellular space] -> ADP [cytosol] + H+ [cytosol] + Maltose [cytosol] + phosphate [cytosol]
   Genes: U79_RS15400 or U79_RS15400 or (U79_RS15410 and U79_RS15405 and U79_RS15415)

111. maltose transport via PEP:Pyr PTS
   Maltose [extracellular space] + Phosphoenolpyruvate [cytosol] -> Maltose 6-phosphate [cytosol] + Pyruvate [cytosol]
   Genes: U79_RS15535 and U79_RS06385 and U79_RS15535 and unknown gene

112. Mannose-6-phosphate transport via phosphate antiport
   D-Mannose 6-phosphate [extracellular space] + 2 phosphate [cytosol] -> D-Mannose 6-phosphate [cytosol] + 2 phosphate [extracellular space]
   Genes: U79_RS15440

113. mannose transport via ABC transporter
   ATP [cytosol] + H2O [cytosol] + D-Mannose [extracellular space] -> ADP [cytosol] + H+ [cytosol] + D-Mannose [cytosol] + phosphate [cytosol]

114. D-mannose transport via PEP:Pyr PTS
   D-Mannose [extracellular space] + Phosphoenolpyruvate [cytosol] -> D-Mannose 6-phosphate [cytosol] + Pyruvate [cytosol]
   Genes: U79_RS13980 and unknown gene and U79_RS13980 and U79_RS13980 and U79_RS06385

115. L-methionyl-L-alanine transport via ABC system
   ATP [cytosol] + H2O [cytosol] + L-methionyl-L-alanine [extracellular space] -> ADP [cytosol] + H+ [cytosol] + L-methionyl-L-alanine [cytosol] + phosphate [cytosol]
   Genes: (U79_RS05940 or U79_RS05920) or (U79_RS05910 or U79_RS05950) or (U79_RS05935 or U79_RS05915) or (U79_RS05925 or U79_RS15510 or U79_RS05930)

116. D-methionine transport via ABC system
   ATP [cytosol] + H2O [cytosol] + D-Methionine [extracellular space] -> ADP [cytosol] + H+ [cytosol] + D-Methionine [cytosol] + phosphate [cytosol]
   Genes: (U79_RS05540 or U79_RS16550) and (U79_RS16555 or U79_RS05545) and unknown gene

117. L-methionine S-oxide transport via ABC system
   ATP [cytosol] + H2O [cytosol] + L-Methionine Sulfoxide [extracellular space] -> ADP [cytosol] + H+ [cytosol] + L-Methionine Sulfoxide [cytosol] + phosphate [cytosol]
   Genes: (U79_RS05545 or U79_RS16555) and unknown gene and (U79_RS05540 or U79_RS16550)

118. L-methionine R-oxide transport via ABC system
   ATP [cytosol] + H2O [cytosol] + L-methionine-R-sulfoxide [extracellular space] -> ADP [cytosol] + H+ [cytosol] + L-methionine-R-sulfoxide [cytosol] + phosphate [cytosol]
   Genes: unknown gene and (U79_RS05545 or U79_RS16555) and (U79_RS16550 or U79_RS05540)

119. L-methionine transport via ABC system
   ATP [cytosol] + H2O [cytosol] + L-methionine [extracellular space] -> ADP [cytosol] + H+ [cytosol] + L-methionine [cytosol] + phosphate [cytosol]
   Genes: 1158477.3.2037_28.peg or 1158477.3.2038_27.peg or 1158477.3.2039_26.peg or 1158477.3.2532_23.peg or 1158477.3.2533_24.peg or 1158477.3.2534_25.peg or 1158477.3.292_23.peg or 1158477.3.294_25.peg

120. L-methionine reversible transport via proton symport
   H+ [extracellular space] + L-methionine [extracellular space] <-> H+ [cytosol] + L-methionine [cytosol]
   Genes: 1158477.3.1682.peg

121. Menaquinone Secretion/ Uptake (Menaquinone 8)
   Menaquinone 8 [cytosol] <-> Menaquinone 8 [extracellular space]

122. mannitol transport via PEP:Pyr PTS
   D-Mannitol [extracellular space] + Phosphoenolpyruvate [cytosol] -> D-Mannitol 1-phosphate [cytosol] + Pyruvate [cytosol]
   Genes: U79_RS11640 and U79_RS06385 and U79_RS11630 and U79_RS11630 and unknown gene

123. manganese transport via ABC system, EC 3.6.3.35
   ATP [cytosol] + H2O [cytosol] + Mn2+ [extracellular space] -> ADP [cytosol] + H+ [cytosol] + Mn2+ [cytosol] + phosphate [cytosol]
   Genes: unknown gene and U79_RS04650 and U79_RS04645 and U79_RS04655

124. manganese transport in via proton symport
   H+ [extracellular space] + Mn2+ [extracellular space] -> H+ [cytosol] + Mn2+ [cytosol]
   Genes: U79_RS06490

125. Menaquinone 7 secretion
   Menaquinone 7 [cytosol] -> Menaquinone 7 [extracellular space]

126. Nicotinic acid transport by proton symport reversible
   H+ [cytosol] + Nicotinate [cytosol] <-> H+ [extracellular space] + Nicotinate [extracellular space]

127. sodium transport out via proton antiport
   H+ [extracellular space] + Sodium [cytosol] -> H+ [cytosol] + Sodium [extracellular space]
   Genes: (U79_RS04640 or U79_RS06020 or U79_RS13030) or (U79_RS12345 and (U79_RS13030 or U79_RS04640 or U79_RS06020))

128. Nicotinamide transport by proton symport reversible
   H+ [cytosol] + Nicotinamide [cytosol] <-> H+ [extracellular space] + Nicotinamide [extracellular space]

129. Transport of Ammonium ion, EC 3.2.1.18
   Ammonium [extracellular space] <-> Ammonium [cytosol]

130. nickel transport via ABC system, EC 3.6.3.24
   ATP [cytosol] + H2O [cytosol] + nickel [extracellular space] -> ADP [cytosol] + H+ [cytosol] + nickel [cytosol] + phosphate [cytosol]
   Genes: U79_RS14255

131. nitrate transport in via proton symport
   H+ [extracellular space] + Nitrate [extracellular space] -> H+ [cytosol] + Nitrate [cytosol]
   Genes: U79_RS12785

132. nitrate transport in via nitrite antiport
   Nitrite [cytosol] + Nitrate [extracellular space] -> Nitrite [extracellular space] + Nitrate [cytosol]
   Genes: 1158477.3.1747_9.peg

133. O2 transport in via diffusion
   O2 [extracellular space] -> O2 [cytosol]

134. Lead (Pb+2) ABC transporter
   ATP [cytosol] + H2O [cytosol] + Lead [cytosol] -> ADP [cytosol] + H+ [cytosol] + Lead [extracellular space] + phosphate [cytosol]
   Genes: U79_RS13575 or U79_RS14705

135. pimelate transport via diffusion, reversible
   Pimelate [extracellular space] <-> Pimelate [cytosol]

136. phosphate transport via ABC system, EC 3.6.3.27
   ATP [cytosol] + H2O [cytosol] + phosphate [extracellular space] -> ADP [cytosol] + H+ [cytosol] + 2 phosphate [cytosol]
   Genes: U79_RS08035 and U79_RS08040 and U79_RS08045 and U79_RS08050

137. PIt6b irreversible
   H+ [extracellular space] + phosphate [extracellular space] -> H+ [cytosol] + phosphate [cytosol]
   Genes: U79_RS04805

138. PIt7ir
   3 Sodium [extracellular space] + phosphate [extracellular space] -> 3 Sodium [cytosol] + phosphate [cytosol]
   Genes: U79_RS14910

139. Pantothenate sodium symporter
   Sodium [extracellular space] + (R)-Pantothenate [extracellular space] -> Sodium [cytosol] + (R)-Pantothenate [cytosol]
   Genes: 1158477.3.1335_1.peg

140. Diphosphate export via proton symport
   H+ [cytosol] + Diphosphate [cytosol] -> H+ [extracellular space] + Diphosphate [extracellular space]
   Genes: U79_RS04805

141. Transport of Proline via Pat4
   L-proline [extracellular space] <-> L-proline [cytosol]
   Genes: U79_RS04360

142. L proline transport in via proton symport
   H+ [extracellular space] + L-proline [extracellular space] -> H+ [cytosol] + L-proline [cytosol]
   Genes: U79_RS04360

143. Na+/Proline-L Symporter
   Sodium [extracellular space] + L-proline [extracellular space] -> Sodium [cytosol] + L-proline [cytosol]
   Genes: U79_RS10725

144. Putrescine-ABC transport, EC 3.6.3.31
   ATP [cytosol] + H2O [cytosol] + Putrescine [extracellular space] -> ADP [cytosol] + H+ [cytosol] + phosphate [cytosol] + Putrescine [cytosol]
   Genes: unknown genes and U79_RS06475 and unknown gene and U79_RS06470 and U79_RS06460 and U79_RS06465

145. riboflavin transport in via proton symport reversible
   H+ [extracellular space] + Riboflavin [extracellular space] <-> H+ [cytosol] + Riboflavin [cytosol]
   Genes: U79_RS08580

146. salicin transport via PEP:Pyr PTS
   Phosphoenolpyruvate [cytosol] + Salicin [extracellular space] -> Pyruvate [cytosol] + Salicin 6-phosphate [cytosol]
   Genes: unknown genes and U79_RS06385 and unknown gene

147. D sorbitol transport via PEPPyr PTS
   Phosphoenolpyruvate [cytosol] + D-glucitol [extracellular space] -> Pyruvate [cytosol] + D-Sorbitol 6-phosphate [cytosol]
   Genes: unknown genes and U79_RS06385

148. L-serine reversible transport via proton symport
   H+ [extracellular space] + L-serine [extracellular space] <-> H+ [cytosol] + L-serine [cytosol]
   Genes: U79_RS09580 or U79_RS13025

149. Siroheme transport via ABC system
   ATP [cytosol] + H2O [cytosol] + Siroheme [extracellular space] -> ADP [cytosol] + H+ [cytosol] + phosphate [cytosol] + Siroheme [cytosol]

150. sulfate transport in via proton symport
   H+ [extracellular space] + sulfate [extracellular space] <-> H+ [cytosol] + sulfate [cytosol]

151. spermidine transport via ABC system, EC 3.6.3.31
   ATP [cytosol] + H2O [cytosol] + Spermidine [extracellular space] -> ADP [cytosol] + H+ [cytosol] + phosphate [cytosol] + Spermidine [cytosol]
   Genes: unknown gene and U79_RS06470 and U79_RS06465 and U79_RS06460 and unknown genes and U79_RS06475

152. succinate transport via proton symport
   H+ [extracellular space] + Succinate [extracellular space] <-> H+ [cytosol] + Succinate [cytosol]

153. sucrose transport via PEP:Pyr PTS, EC 2.7.1.69
   Phosphoenolpyruvate [cytosol] + Sucrose [extracellular space] -> Pyruvate [cytosol] + Sucrose 6-phosphate [cytosol]
   Genes: U79_RS12740 and unknown gene and U79_RS06385 and U79_RS12740

154. Thymidine Transport in via Proton Symport Reversible
   H+ [extracellular space] + Thymidine [extracellular space] <-> H+ [cytosol] + Thymidine [cytosol]
   Genes: U79_RS04085

155. Thymidine Transport in via Sodium Symport
   Sodium [extracellular space] + Thymidine [extracellular space] -> Sodium [cytosol] + Thymidine [cytosol]
   Genes: U79_RS15970

156. thiamine transport via ABC system
   ATP [cytosol] + H2O [cytosol] + Thiamin [extracellular space] -> ADP [cytosol] + H+ [cytosol] + phosphate [cytosol] + Thiamin [cytosol]
   Genes: U79_RS06345 and unknown gene and U79_RS06350

157. Trimethylamine N-oxide transport via proton symport, reversible
   H+ [extracellular space] + Trimethylamine N-oxide [extracellular space] <-> H+ [cytosol] + Trimethylamine N-oxide [cytosol]

158. Trimethylamine transport via proton symport, reversible
   H+ [extracellular space] + trimethylamine [extracellular space] <-> H+ [cytosol] + trimethylamine [cytosol]

159. trehalose transport via PEP:Pyr PTS, EC 2.7.1.69
   Phosphoenolpyruvate [cytosol] + Trehalose [extracellular space] -> Pyruvate [cytosol] + alpha,alpha-Trehalose 6-phosphate [cytosol]
   Genes: U79_RS16610 and U79_RS06385 and U79_RS16610 and unknown gene

160. uracil transport in via proton symport
   H+ [extracellular space] + uracil [extracellular space] -> H+ [cytosol] + uracil [cytosol]
   Genes: U79_RS06950

161. Urea Transport via Facilitate Diffusion
   Urea [extracellular space] <-> Urea [cytosol]
   Genes: U79_RS12280

162. Uridine Transport in via Proton Symport Reversible
   H+ [extracellular space] + Uridine [extracellular space] <-> H+ [cytosol] + Uridine [cytosol]
   Genes: U79_RS04085

163. Uridine Transport in via Sodium Symport
   Sodium [extracellular space] + Uridine [extracellular space] -> Sodium [cytosol] + Uridine [cytosol]
   Genes: U79_RS15970

164. L-valine reversible transport via proton symport
   H+ [extracellular space] + L-valine [extracellular space] <-> H+ [cytosol] + L-valine [cytosol]
   Genes: U79_RS15295 or U79_RS15935 or U79_RS08210

165. L-Valine Transport in via Sodium Symport
   Sodium [extracellular space] + L-valine [extracellular space] -> Sodium [cytosol] + L-valine [cytosol]
   Genes: 1158477.3.2271_27.peg or 1158477.3.2401_27.peg or 1158477.3.851_27.peg

166. xanthine transport in via proton symport
   H+ [extracellular space] + Xanthine [extracellular space] -> H+ [cytosol] + Xanthine [cytosol]
   Genes: 1158477.3.2484.peg

167. zinc transport via ABC system, EC 3.6.3.5
   ATP [cytosol] + H2O [cytosol] + Zinc [extracellular space] -> ADP [cytosol] + H+ [cytosol] + phosphate [cytosol] + Zinc [cytosol]
   Genes: U79_RS08925 and unknown gene and U79_RS08920

168. Major Facilitator (Mfs) Tcdb:2.A.18.6.3
   L-glutamate [extracellular space] + Sodium [extracellular space] -> L-glutamate [cytosol] + Sodium [cytosol]
   Genes: U79_RS12565

169. Free Diffusion
   formaldehyde [extracellular space] <-> formaldehyde [cytosol]

170. Major Facilitator(MFS) TCDB:2.A.1.14.6
   Chloride [extracellular space] <-> Chloride [cytosol]

171. 7-Aminoclonazepam transport, reversible, hypothetical reaction
   7-Aminoclonazepam [extracellular space] <-> 7-Aminoclonazepam [cytosol]

172. 7-Amino Nitrozepam transport, reversible, hypothetical reaction
   7-Amino Nitrozepam [extracellular space] <-> 7-Amino Nitrozepam [cytosol]

173. Chloramphenicol transport, reversible, hypothetical reaction
   Chloramphenicol [extracellular space] <-> Chloramphenicol [cytosol]

174. Clonazepam transport, reversible, hypothetical reaction
   Clonazepam [extracellular space] <-> Clonazepam [cytosol]

175. Nitrosochloramphenicol transport, reversible, hypothetical reaction
   Nitrosochloramphenicol [extracellular space] <-> Nitrosochloramphenicol [cytosol]

176. Nitrazepam transport, reversible, hypothetical reaction
   Nitrazepam, Benzalin, Neozepam [extracellular space] <-> Nitrazepam, Benzalin, Neozepam [cytosol]

177. Adenosylcobalamin transport via ABC system
   Adenosylcobalamin [extracellular space] + ATP [cytosol] + H2O [cytosol] -> Adenosylcobalamin [cytosol] + ADP [cytosol] + H+ [cytosol] + phosphate [cytosol]
   Genes: 1158477.3.1538_55.peg or 1158477.3.93_55.peg

178. Release of B12 by SIMPle Diffusion
   Adenosylcobalamin [cytosol] -> Adenosylcobalamin [extracellular space]

179. Cob(1)alamin transport via ABC system, EC 3.6.3.33
   ATP [cytosol] + Cob(I)alamin [extracellular space] + H2O [cytosol] -> ADP [cytosol] + Cob(I)alamin [cytosol] + H+ [cytosol] + phosphate [cytosol]

180. Cobalamin secretion
   Cob(I)alamin [cytosol] -> Cob(I)alamin [extracellular space]

181. Copper transport via ABC system, EC 3.6.3.4
   ATP [cytosol] + Cu2+ [extracellular space] + H2O [cytosol] -> ADP [cytosol] + Cu2+ [cytosol] + H+ [cytosol] + phosphate [cytosol]
   Genes: U79_RS13575 or U79_RS14705

182. Copper export via ATPase, EC 3.6.3, 3.6.3.4
   ATP [cytosol] + Cu2+ [cytosol] + H2O [cytosol] -> ADP [cytosol] + Cu2+ [extracellular space] + H+ [cytosol] + phosphate [cytosol]
   Genes: U79_RS13575 or U79_RS14705

183. H+/K+ Gastric/Non-Gastric P-ATPase And ABC ATPase, EC 3.6.3.10, 3.6.3.12
   ATP [cytosol] + H2O [cytosol] + potassium [extracellular space] -> ADP [cytosol] + H+ [extracellular space] + potassium [cytosol] + phosphate [cytosol]
   Genes: U79_RS11260 or U79_RS11265 or U79_RS11255

184. potassium transport via uniport reversible (facilitated diffusion)
   potassium [extracellular space] <-> potassium [cytosol]

185. potassium proton antiporter irreversible
   H+ [extracellular space] + potassium [cytosol] -> H+ [cytosol] + potassium [extracellular space]
   Genes: U79_RS06405

186. ammonium transport out via K+ antiport
   potassium [cytosol] + Ammonium [extracellular space] -> potassium [extracellular space] + Ammonium [cytosol]
   Genes: U79_RS11065

187. magnesium transport via ABC system, EC 3.6.3.2
   ATP [cytosol] + H2O [cytosol] + magnesium [extracellular space] -> ADP [cytosol] + H+ [cytosol] + magnesium [cytosol] + phosphate [cytosol]

188. magnesium transport in/out via permease (no H+)
   magnesium [cytosol] <-> magnesium [extracellular space]
   Genes: U79_RS12575 or U79_RS12735

189. D-ribose transport out via ABC system
   ATP [cytosol] + H2O [cytosol] + D-ribose [cytosol] -> ADP [cytosol] + H+ [cytosol] + phosphate [cytosol] + D-ribose [extracellular space]
   Genes: unknown genes and U79_RS15670

190. D-ribose transport via ABC system, EC 3.6.3.17
   ATP [cytosol] + H2O [cytosol] + D-ribose [extracellular space] -> ADP [cytosol] + H+ [cytosol] + phosphate [cytosol] + D-ribose [cytosol]
   Genes: unknown genes and U79_RS15670 and unknown gene) or U79_RS15675